Arginine and proline metabolism in an organism or community that the file does not name
Subsystem of filled_rev_v2_KBase_model (marichards/methanococcus), a genome-scale metabolic model of an organism or community that the file does not name. It holds 11 reactions and 8 genes.
The model file names no subsystems; reactions are grouped by the subsystem or pathway that their identifiers have in BiGG, VMH, KEGG or MetaCyc, so a group may be only a fragment of its pathway.

1. N2-Acetyl-L-ornithine:2-oxoglutarate aminotransferase, EC 2.6.1.11
   2-Oxoglutarate + N-Acetylornithine ⇌ L-Glutamate + 2-Acetamido-5-oxopentanoate  (cytosol_0)
   Genes: kb|g.575.peg.1101

2. Acetyl-CoA:L-glutamate N-acetyltransferase, EC 2.3.1.1
   L-Glutamate + Acetyl-CoA → N-Acetyl-L-glutamate + CoA + H+  (cytosol_0)
   Genes: kb|g.575.peg.897

3. N2-Acetyl-L-ornithine:L-glutamate N-acetyltransferase, EC 2.3.1.35
   L-Glutamate + N-Acetylornithine ⇌ N-Acetyl-L-glutamate + Ornithine  (cytosol_0)
   Genes: kb|g.575.peg.897

4. Carbamoyl-phosphate:L-ornithine carbamoyltransferase, EC 2.1.3.3
   Carbamoylphosphate + Ornithine → 2 H+ + Citrulline + Phosphate  (cytosol_0)
   Genes: kb|g.575.peg.553

5. N2-Acetyl-L-ornithine amidohydrolase, EC 3.5.1.14, 3.5.1.16
   N-Acetylornithine + H2O ⇌ Ornithine + Acetate  (cytosol_0)
   Genes: kb|g.575.peg.1398

6. L-Ornithine carboxy-lyase, EC 4.1.1.17
   Ornithine + H+ → Putrescine + CO2  (cytosol_0)
   Genes: unknown gene

7. L-Ornithine ammonia-lyase(cyclizing), EC 4.3.1.12
   Ornithine → NH3 + L-Proline + H+  (cytosol_0)
   Genes: unknown gene

8. ATP:N-acetyl-L-glutamate 5-phosphotransferase, EC 2.7.2.8
   N-Acetyl-L-glutamate + ATP + H+ ⇌ n-acetylglutamyl-phosphate + ADP  (cytosol_0)
   Genes: kb|g.575.peg.63

9. N-Acetyl-L-glutamate-5-semialdehyde:NADP+ 5-oxidoreductase, EC 1.2.1.38
   n-acetylglutamyl-phosphate + NADPH → NADP + 2-Acetamido-5-oxopentanoate + Phosphate  (cytosol_0)
   Genes: kb|g.575.peg.116

10. Arginine carboxy lyase, EC 4.1.1.19
   L-Arginine + H+ → Agmatine + CO2  (cytosol_0)
   Genes: kb|g.575.peg.1582

11. Agmatine amidinohydrolase, EC 3.5.3.11
   Agmatine + H2O → Putrescine + Urea  (cytosol_0)
   Genes: kb|g.575.peg.1585